210.8698 (emmamglass/PATHGENN): Arginine and proline metabolism
Organism: Helicobacter pylori
18 reactions and 14 genes.
The model file names no subsystems; reactions are grouped by the subsystem or pathway that their identifiers have in BiGG, VMH, KEGG or MetaCyc, so a group may be only a fragment of its pathway.
The model names genes by KEGG entries, such as hpa:HPAG1_0020. These are probably homologs, not this organism's own genes.

1. carboxyspermidine carboxy-lyase (spermidine-forming) (rxn15949_c), EC 4.1.1.-, 4.1.1.96
   (2S)-2-amino-5-[(3-aminopropyl)amino]pentanoate + H+ -> Spermidine + CO2  (cytosol)
   Genes: hpa:HPAG1_0020

2. carboxynorspermidine carboxy-lyase (norspermidine-forming) (rxn15950_c), EC 4.1.1.-, 4.1.1.96
   (2S)-2-amino-4-[(3-aminopropyl)amino]butanoate + H+ -> Bis(3-aminopropyl)amine + CO2  (cytosol)
   Genes: hpa:HPAG1_0020

3. 1-pyrroline-5-carboxylate reductase (rxn38909_c), EC 1.5.1.2
   L-Proline + NADP <-> 1-Pyrroline-5-carboxylate + NADPH + 2 H+  (cytosol)
   Genes: hpf:HPF30_0232

4. 1-pyrroline-5-carboxylate reductase (rxn38910_c), EC 1.5.1.2
   NAD + L-Proline <-> NADH + 2 H+ + 1-Pyrroline-5-carboxylate  (cytosol)
   Genes: hpf:HPF30_0232

5. HPROa (rxn30397_c), EC 1.5.1.2
   trans-4-Hydroxy-L-proline + NAD <-> 3-Hydroxy-L-1-pyrroline-5-carboxylate + NADH + 2 H+  (cytosol)
   Genes: hpf:HPF30_0232

6. L-hydroxyproline dehydrogenase (NADP) (rxn30398_c), EC 1.5.1.2
   NADP + trans-4-Hydroxy-L-proline <-> NADPH + 2 H+ + 3-Hydroxy-L-1-pyrroline-5-carboxylate  (cytosol)
   Genes: hpf:HPF30_0232

7. L-Glutamate 5-semialdehyde:NAD+ oxidoreductase (rxn33820_c), EC 1.2.1.88, 1.5.1.12
   L-Glutamate5-semialdehyde + H2O + NAD <-> NADH + L-Glutamate + 2 H+  (cytosol)
   Genes: hps:HPSH_00275

8. L-erythro-4-Hydroxyglutamate:2-oxoglutarate aminotransferase (rxn32253_c), EC 2.6.1.1, 2.6.1.23
   (2S,4R)-2-amino-4-hydroxypentanedioate + 2-Oxoglutarate <-> (2R)-2-hydroxy-4-oxopentanedioate + L-Glutamate  (cytosol)
   Genes: hpyb:HPOKI102_03655

9. Amino-Acid N-Acetyltransferase (rxn33610_c), EC 2.3.1.1
   Acetyl-CoA + L-Glutamate -> N-Acetyl-L-glutamate + CoA + H+  (cytosol)
   Genes: hya:HY04AAS1_1095

10. L-erythro-4-Hydroxyglutamate:NAD+ oxidoreductase (rxn03424_c), EC 1.5.1.12, 1.5.99.8
   4-Hydroxy-L-glutamate + NADH + 2 H+ <-> L-4-Hydroxyglutamatesemialdehyde + H2O + NAD  (cytosol)
   Genes: hps:HPSH_00275

11. ARGDC (rxn35371_c), EC 4.1.1.19
   L-Arginine + H+ <-> CO2 + Agmatine  (cytosol)
   Genes: hpl:HPB8_472

12. AGMATINE-DEIMINASE-RXN (rxn30602_c), EC 3.5.3.12
   Agmatine + H2O -> N-Carbamoylputrescine + NH3  (cytosol)
   Genes: hpe:HPELS_00240

13. N-Carbamoylputrescine amidohydrolase (rxn00853_c), EC 3.5.1.53
   N-Carbamoylputrescine + H2O + 2 H+ -> CO2 + NH3 + Putrescine  (cytosol)
   Genes: hpyu:K751_04435

14. Creatinine iminohydrolase (rxn02090_c), EC 3.5.4.1, 3.5.4.21
   Creatinine + H2O + H+ <-> N-Methylhydantoin + NH3  (cytosol)
   Genes: loki:Lokiarch_40350

15. N-Methylimidazolidine-2,4-dione amidohydrolase (ATP-hydrolysing) (rxn02281_c), EC 3.5.2.14
   N-Methylhydantoin + 2 H2O + ATP -> N-Carbamoylsarcosine + ADP + Phosphate + 2 H+  (cytosol)
   Genes: hps:HPSH_03375 or bts:Btus_1120

16. 4-Guanidinobutanamide amidohydrolase (rxn38142_c), EC 3.5.1.4
   4-Guanidinobutanamide + H2O -> 4-Guanidinobutanoate + NH3  (cytosol)
   Genes: heq:HPF32_0304

17. ARGINASE-RXN (rxn31988_c), EC 3.5.3.1
   H2O + L-Arginine <-> Ornithine + Urea  (cytosol)
   Genes: hpyr:K747_03475

18. Proline Racemase (rxn00933_c), EC 5.1.1.4
   L-Proline -> D-Proline  (cytosol)
   Genes: hdi:HDIA_0807

Genes: hpa:HPAG1_0020, hps:HPSH_03375, bts:Btus_1120, hpe:HPELS_00240, hpf:HPF30_0232, hps:HPSH_00275, hpl:HPB8_472, loki:Lokiarch_40350, heq:HPF32_0304, hpyb:HPOKI102_03655, hpyr:K747_03475, hpyu:K751_04435, hya:HY04AAS1_1095, hdi:HDIA_0807